Reactions with no subsystem in Lactiplantibacillus plantarum WCFS1 (part 1 of 2)
Subsystem of Generated from BioCyc Pathway/Genome Database (SystemsBioinformatics/pub-data), a genome-scale metabolic model of Lactiplantibacillus plantarum WCFS1. It holds 222 reactions and 173 genes.

reaction | equation | compartment | EC | gene rule | PMID
CHLORAMPHENICOL-O-ACETYLTRANSFERASE-RXN: Acetyl-CoA:chloramphenicol O3-acetyltransferase | chloramphenicol + acetyl-CoA ⇌ chloramphenicol 3-acetate + CoA | CCO-CYTOSOL | 2.3.1.28 | lp_1787 | -
_2.7.1.148-RXN: 2.7.1.148-RXN | 4-(cytidine 5'-diphospho)-2-C-methyl-D-erythritol + ATP ⇌ 2-phospho-4-(cytidine 5'-diphospho)-2-C-methyl-D-erythritol + ADP + H+ | CCO-CYTOSOL | 2.7.1.148 | lp_0460 | -
TDCEACT-RXN: PFL activase | S-adenosyl-L-methionine + a [formate C acetyltransferase]-glycine + a reduced flavodoxin → a [formate C acetyltransferase]-glycin -2-yl radical + 5'-deoxyadenosine + a flavodoxin semiquinone + L-methionine + H+ | CCO-CYTOSOL | 1.97.1.4 | (lp_2596) or (lp_3314) | -
RXN-18602: O-succinylhomoserine lyase (methanethiol) | O-succinyl-L-homoserine + methanethiol ⇌ succinate + L-methionine + H+ | CCO-CYTOSOL | 2.5.1.48 | lp_2634 | -
RXN-10857 | 7,8-dihydromonapterin → glycolaldehyde + 6-(hydroxymethyl)-7,8-dihydropterin | CCO-CYTOSOL | 4.1.2.25 | lp_3299 | -
_3.4.11.18-RXN: 3.4.11.18-RXN | a peptide with an N-terminal L-methionine + H2O → a peptide + L-methionine + H+ | CCO-CYTOSOL | 3.4.11.18 | lp_0257 | -
PROTEIN-TYROSINE-PHOSPHATASE-RXN: PPT-phosphatase | a [protein]-L-tyrosine phosphate + H2O → a [protein]-L-tyrosine + phosphate | CCO-CYTOSOL | 3.1.3.48 | (lp_0069) or (lp_2735) or (lp_3272) | -
_3.4.13.21-RXN: 3.4.13.21-RXN | a dipetide with an N-terminal L-aspartate + H2O → a proteinogenic amino acid + L-aspartate | CCO-CYTOSOL | 3.4.13.21 | (lp_0228) or (lp_0334) or (lp_0959) or (lp_1574) or (lp_1711) | -
_3.1.2.19-RXN: 3.1.2.19-RXN | a medium-chain acyl-CoA + H2O → a medium-chain carboxylate + CoA + H+ | CCO-CYTOSOL | 3.1.2.19 | lp_1686 | -
RXN-12321: rxn11684 | 2 (2E,6E)-farnesyl diphosphate ⇌ 15-cis-4,4'-diapophytoene + 2 diphosphate | CCO-CYTOSOL | 2.5.1.96 | lp_3263 | -
RXN-10994 | an apo-[VibB aryl-carrier protein] + CoA ⇌ a holo-[VibB aryl-carrier protein] + adenosine 3',5'-bisphosphate + H+ | CCO-CYTOSOL | 2.7.8.7 | (lp_0522) or (lp_1682) | -
RXN-16759 | an apo-[LYS2 L-2-aminoadipyl-carrier-protein] + CoA ⇌ a holo-[LYS2 L-2-aminoadipyl-carrier-protein] + adenosine 3',5'-bisphosphate + H+ | CCO-CYTOSOL | 2.7.8.7 | (lp_0582) or (lp_0522) | -
RXN-10674 | an apo-AsbD acyl-carrier protein + CoA ⇌ a holo-[AsbD acyl-carrier protein] + adenosine 3',5'-bisphosphate + H+ | CCO-CYTOSOL | 2.7.8.7 | (lp_0582) or (lp_0522) | -
_3.1.4.17-RXN: 3.1.4.17-RXN | a nucleoside cyclic 3',5'-monophosphate + H2O → a nucleoside 5'-monophosphate + H+ | CCO-CYTOSOL | 3.1.4.17 | lp_3251 | -
TRNA-URACIL-5--METHYLTRANSFERASE-RXN: 5-methyluridine54 tRNA methyltransferase | a uracil54 in tRNA + S-adenosyl-L-methionine → a 5-methyluracil54 in tRNA + S-adenosyl-L-homocysteine + H+ | CCO-CYTOSOL | 2.1.1.35 | lp_3226 | -
PEPTIDYLPROLYL-ISOMERASE-RXN: Peptidylproline cis-trans-isomerase | a [protein]-L-proline (omega = 180) ⇌ a [protein]-L-proline (omega = 0) | CCO-CYTOSOL | 5.2.1.8 | (lp_1452) or (lp_2118) or (lp_2231c) or (lp_3193) | -
RXN-19253 | L-alanyl-gamma-D-glutamyl-L-lysyl-D-alanyl-D-alanine + H2O ⇌ L-alanyl-gamma-D-glutamyl-L-lysyl-D-alanine + D-alanine | CCO-CYTOSOL | 3.4.16.4 | (lp_1010) or (lp_1171) or (lp_1278) or (lp_2021) or (lp_3189) | -
RXN-19256 | N-acetyl-muramoyl-(L-alanyl-gamma-D-glutamyl-L-lysyl-D-alanyl-D-alanine) + H2O ⇌ N-acetyl-muramoyl-(L-alanyl-gamma-D-glutamyl-L-lysyl-D-alanine) + D-alanine | CCO-CYTOSOL | 3.4.16.4 | (lp_1010) or (lp_1171) or (lp_1278) or (lp_2021) or (lp_3189) | -
RXN-19249 | Nalpha,Nepsilon-diacetyl-lysyl-D-alanyl-D-alanine + H2O ⇌ Nalpha,Nepsilon-diacetyl-lysyl-D-alanine + D-alanine + H+ | CCO-CYTOSOL | 3.4.16.4 | (lp_1010) or (lp_1171) or (lp_1278) or (lp_2021) or (lp_3189) | -
RXN-11302: peptidoglycan transpeptidase (Gtam-negative bacteria) | 2 a peptidoglycan dimer (meso-diaminopimelate containing) → a peptidoglycan with D,D cross-links (meso-diaminopimelate containing) + D-alanine | CCO-CYTOSOL | 3.4.16.4 | (lp_1010) or (lp_1171) or (lp_1278) or (lp_2021) or (lp_3189) | -
RXN-14283-CPD0-1133/WATER//MALTOHEXAOSE/ALPHA-GLUCOSE.44. | maltoheptaose + H2O → maltohexaose + alpha-D-glucopyranose | CCO-CYTOSOL | 3.2.1.20 | (lp_3534) or (lp_0174) | -
RXN-14282-MALTOHEXAOSE/WATER//MALTOPENTAOSE/ALPHA-GLUCOSE.48. | maltohexaose + H2O → maltopentaose + alpha-D-glucopyranose | CCO-CYTOSOL | 3.2.1.20 | (lp_3534) or (lp_0174) | -
RXN-14281-MALTOPENTAOSE/WATER//MALTOTETRAOSE/ALPHA-GLUCOSE.49. | maltopentaose + H2O → maltotetraose + alpha-D-glucopyranose | CCO-CYTOSOL | 3.2.1.20 | (lp_3534) or (lp_0174) | -
RXN-14281-MALTOPENTAOSE/WATER//MALTOTETRAOSE/GLC.39. | maltopentaose + H2O → maltotetraose + beta-D-glucopyranose | CCO-CYTOSOL | 3.2.1.20 | (lp_3534) or (lp_0174) | -
RXN-14281: Maltodextrin glucosidase (maltopentaose) | maltopentaose + H2O → maltotetraose + D-glucopyranose | CCO-CYTOSOL | 3.2.1.20 | (lp_3534) or (lp_0174) | -
RXN-14284: Maltodextrin phosphorylase (maltopentaose) | maltopentaose + phosphate → alpha-D-glucopyranose 1-phosphate + maltotetraose | CCO-CYTOSOL | 2.4.1.1 | lp_0024 | -
RXN-14282-MALTOHEXAOSE/WATER//MALTOPENTAOSE/GLC.38. | maltohexaose + H2O → maltopentaose + beta-D-glucopyranose | CCO-CYTOSOL | 3.2.1.20 | (lp_3534) or (lp_0174) | -
RXN-14282: Maltodextrin glucosidase (maltohexaose) | maltohexaose + H2O → maltopentaose + D-glucopyranose | CCO-CYTOSOL | 3.2.1.20 | (lp_3534) or (lp_0174) | -
RXN-14285: Maltodextrin phosphorylase (maltohexaose) | maltohexaose + phosphate → alpha-D-glucopyranose 1-phosphate + maltopentaose | CCO-CYTOSOL | 2.4.1.1 | lp_0024 | -
RXN-14283-CPD0-1133/WATER//MALTOHEXAOSE/GLC.34. | maltoheptaose + H2O → maltohexaose + beta-D-glucopyranose | CCO-CYTOSOL | 3.2.1.20 | (lp_3534) or (lp_0174) | -
RXN-14283 | maltoheptaose + H2O → maltohexaose + D-glucopyranose | CCO-CYTOSOL | 3.2.1.20 | (lp_3534) or (lp_0174) | -
RXN0-5183-MALTOTRIOSE/WATER//ALPHA-MALTOSE/ALPHA-GLUCOSE.47. | maltotriose + H2O → alpha-maltose + alpha-D-glucopyranose | CCO-CYTOSOL | 3.2.1.20 | (lp_3534) or (lp_0025) or (lp_0174) | -
RXN-15910-ALPHA-MALTOSE/WATER//ALPHA-GLUCOSE.35. | alpha-maltose + H2O → 2 alpha-D-glucopyranose | CCO-CYTOSOL | 3.2.1.20 | (lp_3534) or (lp_0174) | -
RXN-15910-ALPHA-MALTOSE/WATER//GLC.25. | alpha-maltose + H2O → 2 beta-D-glucopyranose | CCO-CYTOSOL | 3.2.1.20 | (lp_3534) or (lp_0174) | -
RXN-15910-ALPHA-MALTOSE/WATER//Glucopyranose.35. | alpha-maltose + H2O → 2 D-glucopyranose | CCO-CYTOSOL | 3.2.1.20 | (lp_3534) or (lp_0174) | -
MALTACETYLTRAN-RXN-ALPHA-MALTOSE/ACETYL-COA//CPD-18529/CO-A.41. | alpha-maltose + acetyl-CoA → 6-O-acetyl-alpha-D-glucopyranosyl-(1->4)-D-glucose + CoA | CCO-CYTOSOL | 2.3.1.79 | lp_2878 | -
RXN0-5183-MALTOTRIOSE/WATER//ALPHA-MALTOSE/GLC.37. | maltotriose + H2O → alpha-maltose + beta-D-glucopyranose | CCO-CYTOSOL | 3.2.1.20 | (lp_3534) or (lp_0025) or (lp_0174) | -
RXN0-5183-MALTOTRIOSE/WATER//ALPHA-MALTOSE/Glucopyranose.47. | maltotriose + H2O → alpha-maltose + D-glucopyranose | CCO-CYTOSOL | 3.2.1.20 | (lp_3534) or (lp_0025) or (lp_0174) | -
RXN0-5183-MALTOTRIOSE/WATER//MALTOSE/ALPHA-GLUCOSE.41. | maltotriose + H2O → maltose + alpha-D-glucopyranose | CCO-CYTOSOL | 3.2.1.20 | (lp_3534) or (lp_0025) or (lp_0174) | -
RXN-15910-MALTOSE/WATER//ALPHA-GLUCOSE.29. | maltose + H2O → 2 alpha-D-glucopyranose | CCO-CYTOSOL | 3.2.1.20 | (lp_3534) or (lp_0174) | -
RXN-15910-MALTOSE/WATER//GLC.19. | maltose + H2O → 2 beta-D-glucopyranose | CCO-CYTOSOL | 3.2.1.20 | (lp_3534) or (lp_0174) | -
MALTACETYLTRAN-RXN: Acetyl-CoA:maltose O-acetyltransferase | maltose + acetyl-CoA → 6-O-acetyl-alpha-D-glucopyranosyl-(1->4)-D-glucose + CoA | CCO-CYTOSOL | 2.3.1.79 | lp_2878 | -
RXN0-5183-MALTOTRIOSE/WATER//MALTOSE/GLC.31. | maltotriose + H2O → maltose + beta-D-glucopyranose | CCO-CYTOSOL | 3.2.1.20 | (lp_3534) or (lp_0025) or (lp_0174) | -
_3.4.17.8-RXN: 3.4.17.8-RXN | UDP-N-acetyl-alpha-D-muramoyl-L-alanyl-gamma-D-glutamyl-meso-2,6-diaminopimeloyl-D-alanyl-D-alanine + H2O → UDP-N-acetylmuramoyl-L-alanyl-gamma-D-glutamyl-meso-2,6-diaminopimeloyl-D-alanine + D-alanine | CCO-CYTOSOL | 3.4.16.4, 3.4.17.8 | (lp_1010) or (lp_1171) or (lp_1278) or (lp_2021) or (lp_3189) | -
RXN1G-157-R-3-hydroxybehenoyl-ACPs/NADP//3-oxo-behenoyl-ACPs/NADPH/PROTON.64. | a 3-oxodocosanoyl-[acp] + NADPH + H+ → a (3R)-3-hydroxydocosanoyl-[acp] + NADP+ | CCO-CYTOSOL | 1.1.1.100 | (lp_2764) or (lp_1674) | -
RXN-17784 | an oxidized electron-transfer flavoprotein + cis-vaccenoyl-CoA + H+ → (2E,11Z)-octadecenoyl-CoA + a reduced electron-transfer flavoprotein | CCO-CYTOSOL | 1.3.8.- | lp_0163 | -
RXN-17792 | (7Z)-tetradecenoyl-CoA + an oxidized electron-transfer flavoprotein + H+ → (2E,7Z)-tetradecenoyl-CoA + a reduced electron-transfer flavoprotein | CCO-CYTOSOL | 1.3.8.- | lp_0163 | -
_3.4.16.4-RXN: 3.4.16.4-RXN | a lipid II + H2O → a N-acetylglucosamine--N-acetylmuramyl-(tetrapeptide) pyrophosphoryl-undecaprenol + D-alanine | CCO-CYTOSOL | 3.4.16.4 | (lp_1010) or (lp_1171) or (lp_1278) or (lp_2021) or (lp_3189) | -
RXN1G-469-R-3-hydroxybehenoyl-ACPs/NADP//3-oxo-behenoyl-ACPs/NADPH/PROTON.64. | a 3-oxodocosanoyl-[acp] + NADPH + H+ → a (3R)-3-hydroxydocosanoyl-[acp] + NADP+ | CCO-CYTOSOL | 1.1.1.100 | (lp_2764) or (lp_1674) | -
RXN-9382: acetyl-CoA:phosphinothricin N-acetyltransferase | L-phosphinothricin + acetyl-CoA → N-acetylphosphinothricin + CoA + H+ | CCO-CYTOSOL | 2.3.1.183 | lp_3187 | -
RXN-17788 | palmitoleoyl-CoA + an oxidized electron-transfer flavoprotein + H+ → (2E,9Z)-hexadecenoyl-CoA + a reduced electron-transfer flavoprotein | CCO-CYTOSOL | 1.3.8.- | lp_0163 | -
RXN-17796 | (5Z)-dodecenoyl-CoA + an oxidized electron-transfer flavoprotein + H+ → (2E,5Z)-dodecenoyl-CoA + a reduced electron-transfer flavoprotein | CCO-CYTOSOL | 1.3.8.- | lp_0163 | -
RXN0-6994 | methyl beta-D-glucoside 6-phosphate + H2O → methanol + beta-D-glucose 6-phosphate | CCO-CYTOSOL | 3.2.1.86 | (lp_3512) or (lp_3525) or (lp_3526) or (lp_0440) or (lp_0906) or (lp_1401) or (lp_2777) or (lp_2778) or (lp_3011) or (lp_3132) | -
GLU6PDEHYDROG-RXN-GLC-6-P/NADP//D-6-P-GLUCONO-DELTA-LACTONE/NADPH/PROTON.55. | NADP+ + beta-D-glucose 6-phosphate ⇌ 6-phospho D-glucono-1,5-lactone + NADPH + H+ | CCO-CYTOSOL | 1.1.1.49 | lp_2681 | -
GLU6PDEHYDROG-RXN-ALPHA-GLC-6-P/NADP//D-6-P-GLUCONO-DELTA-LACTONE/NADPH/PROTON.61. | NADP+ + alpha-D-glucose 6-phosphate ⇌ 6-phospho D-glucono-1,5-lactone + NADPH + H+ | CCO-CYTOSOL | 1.1.1.49 | lp_2681 | -
_6PGLUCONOLACT-RXN: 6PGLUCONOLACT-RXN | 6-phospho D-glucono-1,5-lactone + H2O → D-gluconate 6-phosphate + H+ | CCO-CYTOSOL | 3.1.1.31 | lp_2219 | -
PGLUCISOM-RXN-GLC-6-P//FRUCTOSE-6P.21. | beta-D-glucose 6-phosphate ⇌ beta-D-fructofuranose 6-phosphate | CCO-CYTOSOL | 5.3.1.9 | lp_2502 | -
L-GLN-FRUCT-6-P-AMINOTRANS-RXN-FRUCTOSE-6P/GLN//CPD-13469/GLT.31. | beta-D-fructofuranose 6-phosphate + L-glutamine ⇌ alpha-D-glucosamine 6-phosphate + L-glutamate | CCO-CYTOSOL | 2.6.1.16 | (lp_0822) or (lp_3335) | -
RXN-16424-Phosphorylated-Phosphoglucosamine-Mutase/CPD-13469//CPD0-1096/Phosphoglucosamine-Mutase.88. | a phosphorylated phosphoglucosamine mutase + alpha-D-glucosamine 6-phosphate → glucosamine 1,6-diphosphate + a phosphoglucosamine mutase | CCO-CYTOSOL | - | lp_0820 | -
RXN0-7139 | glucosamine 1,6-diphosphate + a phosphoglucosamine mutase → D-glucosamine 1-phosphate + a phosphorylated phosphoglucosamine mutase | CCO-CYTOSOL | - | lp_0820 | -
_5.4.2.10-RXN-CPD-13469//GLUCOSAMINE-1P.26.: 5.4.2.10-RXN-CPD-13469//GLUCOSAMINE-1P.26. | alpha-D-glucosamine 6-phosphate ⇌ D-glucosamine 1-phosphate | CCO-CYTOSOL | 5.4.2.10 | lp_0820 | -
_5.4.2.10-RXN: 5.4.2.10-RXN | D-glucosamine 6-phosphate ⇌ D-glucosamine 1-phosphate | CCO-CYTOSOL | 5.4.2.10 | lp_0820 | -
RXN-16424 | a phosphorylated phosphoglucosamine mutase + D-glucosamine 6-phosphate → glucosamine 1,6-diphosphate + a phosphoglucosamine mutase | CCO-CYTOSOL | - | lp_0820 | -
_2TRANSKETO-RXN: 2TRANSKETO-RXN | D-erythrose 4-phosphate + D-xylulose 5-phosphate ⇌ D-glyceraldehyde 3-phosphate + beta-D-fructofuranose 6-phosphate | CCO-CYTOSOL | 2.2.1.1 | (lp_3538) or (lp_0489) or (lp_1083) or (lp_3135) | -
PGLUCISOM-RXN-ALPHA-GLC-6-P//FRUCTOSE-6P.27. | alpha-D-glucose 6-phosphate ⇌ beta-D-fructofuranose 6-phosphate | CCO-CYTOSOL | 5.3.1.9 | lp_2502 | -
_6PFRUCTPHOS-RXN: 6PFRUCTPHOS-RXN | beta-D-fructofuranose 6-phosphate + ATP ⇌ beta-D-fructose 1,6-bisphosphate + ADP + H+ | CCO-CYTOSOL | 2.7.1.11 | lp_1898 | -
_1TRANSKETO-RXN-D-SEDOHEPTULOSE-7-P/GAP//CPD-15318/XYLULOSE-5-PHOSPHATE.56.: 1TRANSKETO-RXN-D-SEDOHEPTULOSE-7-P/GAP//CPD-15318/XYLULOSE-5-PHOSPHATE.56. | D-sedoheptulose 7-phosphate + D-glyceraldehyde 3-phosphate ⇌ alpha-D-ribose 5-phosphate + D-xylulose 5-phosphate | CCO-CYTOSOL | 2.2.1.1 | (lp_3538) or (lp_0489) or (lp_1083) or (lp_3135) | -
RXN-15345 | alpha-D-ribose 5-phosphate → beta-D-ribose 5-phosphate | CCO-CYTOSOL | - | - | -
_1TRANSKETO-RXN-D-SEDOHEPTULOSE-7-P/GAP//CPD-16551/XYLULOSE-5-PHOSPHATE.56.: 1TRANSKETO-RXN-D-SEDOHEPTULOSE-7-P/GAP//CPD-16551/XYLULOSE-5-PHOSPHATE.56. | D-sedoheptulose 7-phosphate + D-glyceraldehyde 3-phosphate ⇌ beta-D-ribose 5-phosphate + D-xylulose 5-phosphate | CCO-CYTOSOL | 2.2.1.1 | (lp_3538) or (lp_0489) or (lp_1083) or (lp_3135) | -
RXN-15346 | beta-D-ribose 5-phosphate → aldehydo-D-ribose 5-phosphate | CCO-CYTOSOL | - | - | -
_1TRANSKETO-RXN-D-SEDOHEPTULOSE-7-P/GAP//CPD-15895/XYLULOSE-5-PHOSPHATE.56.: 1TRANSKETO-RXN-D-SEDOHEPTULOSE-7-P/GAP//CPD-15895/XYLULOSE-5-PHOSPHATE.56. | D-sedoheptulose 7-phosphate + D-glyceraldehyde 3-phosphate ⇌ aldehydo-D-ribose 5-phosphate + D-xylulose 5-phosphate | CCO-CYTOSOL | 2.2.1.1 | (lp_3538) or (lp_0489) or (lp_1083) or (lp_3135) | -
_1TRANSKETO-RXN: 1TRANSKETO-RXN | D-sedoheptulose 7-phosphate + D-glyceraldehyde 3-phosphate ⇌ D-ribose 5-phosphate + D-xylulose 5-phosphate | CCO-CYTOSOL | 2.2.1.1 | (lp_3538) or (lp_0489) or (lp_1083) or (lp_3135) | -
RXN-14997 | alpha-D-ribose 5-phosphate → aldehydo-D-ribose 5-phosphate | CCO-CYTOSOL | - | - | -
RXN-14189: Hydorogen-peroxide:hydrogen-peroxide oxidoreductase | hydrogen peroxide + methanol → formaldehyde + 2 H2O | CCO-CYTOSOL | 1.11.1.6 | lp_3578 | -
RXN-7001-INOSINE/ARSENATE//HYPOXANTHINE/RIBOSE-1-ARSENATE.49. | inosine + arsenate ⇌ ribose-1-arsenate + hypoxanthine | CCO-CYTOSOL | 2.4.2.1 | lp_0125 | -
RXN-7001-GUANOSINE/ARSENATE//GUANINE/RIBOSE-1-ARSENATE.46. | guanosine + arsenate ⇌ ribose-1-arsenate + guanine | CCO-CYTOSOL | 2.4.2.1 | lp_0125 | -
RXN-7001-ADENOSINE/ARSENATE//ADENINE/RIBOSE-1-ARSENATE.46. | adenosine + arsenate ⇌ ribose-1-arsenate + adenine | CCO-CYTOSOL | 2.4.2.1 | lp_0125 | -
_2.7.8.25-RXN: 2.7.8.25-RXN | 3'-dephospho-CoA + ATP + H+ ⇌ 2'-(5''-triphospho-alpha-D-ribosyl)-3'-dephospho-CoA + adenine | CCO-CYTOSOL | 2.4.2.52 | lp_1093 | -
_2.7.7.61-RXN: 2.7.7.61-RXN | 2'-(5''-triphospho-alpha-D-ribosyl)-3'-dephospho-CoA + an apo [citrate-lyase acyl-carrier protein] ⇌ a holo [citrate lyase acyl-carrier protein] + H+ + diphosphate | CCO-CYTOSOL | 2.7.7.61 | lp_1114 | -
_6-PHOSPHO-BETA-GLUCOSIDASE-RXN-CPD-15978/WATER//GLC-6-P/ALPHA-GLUCOSE.39.: 6-PHOSPHO-BETA-GLUCOSIDASE-RXN-CPD-15978/WATER//GLC-6-P/ALPHA-GLUCOSE.39. | D-cellobiose 6'-phosphate + H2O → beta-D-glucose 6-phosphate + alpha-D-glucopyranose | CCO-CYTOSOL | 3.2.1.86 | (lp_3512) or (lp_3525) or (lp_3526) or (lp_0440) or (lp_0906) or (lp_1401) or (lp_2777) or (lp_2778) or (lp_3011) or (lp_3132) | -
_6-PHOSPHO-BETA-GLUCOSIDASE-RXN-CPD-15978/WATER//GLC-6-P/GLC.29.: 6-PHOSPHO-BETA-GLUCOSIDASE-RXN-CPD-15978/WATER//GLC-6-P/GLC.29. | D-cellobiose 6'-phosphate + H2O → beta-D-glucopyranose + beta-D-glucose 6-phosphate | CCO-CYTOSOL | 3.2.1.86 | (lp_3512) or (lp_3525) or (lp_3526) or (lp_0440) or (lp_0906) or (lp_1401) or (lp_2777) or (lp_2778) or (lp_3011) or (lp_3132) | -
_6-PHOSPHO-BETA-GLUCOSIDASE-RXN-CPD-15978/WATER//GLC-6-P/Glucopyranose.39.: 6-PHOSPHO-BETA-GLUCOSIDASE-RXN-CPD-15978/WATER//GLC-6-P/Glucopyranose.39. | D-cellobiose 6'-phosphate + H2O → D-glucopyranose + beta-D-glucose 6-phosphate | CCO-CYTOSOL | 3.2.1.86 | (lp_3512) or (lp_3525) or (lp_3526) or (lp_0440) or (lp_0906) or (lp_1401) or (lp_2777) or (lp_2778) or (lp_3011) or (lp_3132) | -
_6-PHOSPHO-BETA-GLUCOSIDASE-RXN-CPD-15978/WATER//ALPHA-GLC-6-P/ALPHA-GLUCOSE.45.: 6-PHOSPHO-BETA-GLUCOSIDASE-RXN-CPD-15978/WATER//ALPHA-GLC-6-P/ALPHA-GLUCOSE.45. | D-cellobiose 6'-phosphate + H2O → alpha-D-glucose 6-phosphate + alpha-D-glucopyranose | CCO-CYTOSOL | 3.2.1.86 | (lp_3512) or (lp_3525) or (lp_3526) or (lp_0440) or (lp_0906) or (lp_1401) or (lp_2777) or (lp_2778) or (lp_3011) or (lp_3132) | -
_6-PHOSPHO-BETA-GLUCOSIDASE-RXN-CPD-15978/WATER//ALPHA-GLC-6-P/GLC.35.: 6-PHOSPHO-BETA-GLUCOSIDASE-RXN-CPD-15978/WATER//ALPHA-GLC-6-P/GLC.35. | D-cellobiose 6'-phosphate + H2O → alpha-D-glucose 6-phosphate + beta-D-glucopyranose | CCO-CYTOSOL | 3.2.1.86 | (lp_3512) or (lp_3525) or (lp_3526) or (lp_0440) or (lp_0906) or (lp_1401) or (lp_2777) or (lp_2778) or (lp_3011) or (lp_3132) | -
_6-PHOSPHO-BETA-GLUCOSIDASE-RXN-CPD-15978/WATER//ALPHA-GLC-6-P/Glucopyranose.45.: 6-PHOSPHO-BETA-GLUCOSIDASE-RXN-CPD-15978/WATER//ALPHA-GLC-6-P/Glucopyranose.45. | D-cellobiose 6'-phosphate + H2O → alpha-D-glucose 6-phosphate + D-glucopyranose | CCO-CYTOSOL | 3.2.1.86 | (lp_3512) or (lp_3525) or (lp_3526) or (lp_0440) or (lp_0906) or (lp_1401) or (lp_2777) or (lp_2778) or (lp_3011) or (lp_3132) | -
_6-PHOSPHO-BETA-GLUCOSIDASE-RXN-CPD-15978/WATER//D-glucopyranose-6-phosphate/ALPHA-GLUCOSE.59.: 6-PHOSPHO-BETA-GLUCOSIDASE-RXN-CPD-15978/WATER//D-glucopyranose-6-phosphate/ALPHA-GLUCOSE.59. | D-cellobiose 6'-phosphate + H2O → D-glucopyranose 6-phosphate + alpha-D-glucopyranose | CCO-CYTOSOL | 3.2.1.86 | (lp_3512) or (lp_3525) or (lp_3526) or (lp_0440) or (lp_0906) or (lp_1401) or (lp_2777) or (lp_2778) or (lp_3011) or (lp_3132) | -
_6-PHOSPHO-BETA-GLUCOSIDASE-RXN-CPD-15978/WATER//D-glucopyranose-6-phosphate/GLC.49.: 6-PHOSPHO-BETA-GLUCOSIDASE-RXN-CPD-15978/WATER//D-glucopyranose-6-phosphate/GLC.49. | D-cellobiose 6'-phosphate + H2O → D-glucopyranose 6-phosphate + beta-D-glucopyranose | CCO-CYTOSOL | 3.2.1.86 | (lp_3512) or (lp_3525) or (lp_3526) or (lp_0440) or (lp_0906) or (lp_1401) or (lp_2777) or (lp_2778) or (lp_3011) or (lp_3132) | -
_6-PHOSPHO-BETA-GLUCOSIDASE-RXN: 6-PHOSPHO-BETA-GLUCOSIDASE-RXN | D-cellobiose 6'-phosphate + H2O → D-glucopyranose 6-phosphate + D-glucopyranose | CCO-CYTOSOL | 3.2.1.86 | (lp_3512) or (lp_3525) or (lp_3526) or (lp_0440) or (lp_0906) or (lp_1401) or (lp_2777) or (lp_2778) or (lp_3011) or (lp_3132) | -
RXN-11591: 16S rRNA (cytosine967-C5)-methyltransferase | a cytosine967 in 16S rRNA + S-adenosyl-L-methionine → a 5-methylcytosine967 in 16S rRNA + S-adenosyl-L-homocysteine + H+ | CCO-CYTOSOL | 2.1.1.176 | lp_1617 | -
METHIONYL-TRNA-FORMYLTRANSFERASE-RXN: 10-formyltetrahydrofolate:L-methionyl-tRNA N-formyltransferase | an L-methionyl-[initiator tRNAMet] + a 10-formyltetrahydrofolate ⇌ an N-formyl-L-methionyl-[initiator tRNAmet] + a tetrahydrofolate + H+ | CCO-CYTOSOL | 2.1.2.9 | lp_1616 | -
_3.4.11.1-RXN: 3.4.11.1-RXN | a peptide with an N-terminal X-L-proline + H2O → a peptide with an N-terminal L-proline + a proteinogenic amino acid + H+ | CCO-CYTOSOL | 3.4.11.1, 3.4.11.9 | lp_1595 | -
_3.4.11.5-RXN: 3.4.11.5-RXN | a peptide with an N-terminal L-proline + H2O → L-proline + a peptide + H+ | CCO-CYTOSOL | 3.4.11.5 | (lp_0088) or (lp_0853) or (lp_2919) | -
GSADENYLATION-RXN: ATP:[L-glutamate:ammonia ligase (ADP-forming)] adenylyltransferase | a [glutamine-synthetase]-L-tyrosine + ATP ⇌ a [glutamine synthetase]-O4-(5'-adenylyl)-L-tyrosine + diphosphate | CCO-CYTOSOL | 2.7.7.42 | lp_0098 | -
_5-FORMYL-THF-CYCLO-LIGASE-RXN: 5-FORMYL-THF-CYCLO-LIGASE-RXN | a (6S)-5-formyltetrahydrofolate + ATP → a 5,10-methenyltetrahydrofolate + phosphate + ADP | CCO-CYTOSOL | 6.3.3.2 | lp_1570 | -
ARYL-ALCOHOL-DEHYDROGENASE-RXN | an aromatic primary alcohol + NAD+ → an aromatic aldehyde + NADH + H+ | CCO-CYTOSOL | 1.1.1.90 | lp_3054 | -
RXN-1241-CONIFERYL-ALDEHYDE/NAD/WATER//FERULIC-ACID/NADH/PROTON.55. | coniferaldehyde + NAD+ + H2O ⇌ ferulate + NADH + 2 H+ | CCO-CYTOSOL | 1.2.1.68 | lp_0047 | -
RXN-1241-CONIFERYL-ALDEHYDE/NADP/WATER//FERULIC-ACID/NADPH/PROTON.57. | coniferaldehyde + NADP+ + H2O ⇌ ferulate + NADPH + 2 H+ | CCO-CYTOSOL | 1.2.1.68 | lp_0047 | -
ACYLPHOSPHATASE-RXN | an acyl phosphate + H2O ⇌ a carboxylate + phosphate + H+ | CCO-CYTOSOL | 3.6.1.7 | lp_1554 | -
RXN-14286 | maltoheptaose + phosphate → alpha-D-glucopyranose 1-phosphate + maltohexaose | CCO-CYTOSOL | 2.4.1.1 | lp_0024 | -
TANNASE-RXN: Tannin acylhydrolase | digallate + H2O → 2 gallate + H+ | CCO-CYTOSOL | 3.1.1.20 | lp_2956 | -
RXN0-1281 | a uridine in tRNA + NADPH + H+ → a 5,6-dihydrouridine in tRNA + NADP+ | CCO-CYTOSOL | 1.1.1.- | (lp_0443) or (lp_0549) or (lp_2937) | -
TRNA-GUANINE-N7--METHYLTRANSFERASE-RXN: 7-methylguanine transfer ribonucleate methylase | a guanine46 in tRNA + S-adenosyl-L-methionine → an N7-methylguanine46 in tRNA + S-adenosyl-L-homocysteine | CCO-CYTOSOL | 2.1.1.33 | lp_1458 | -
RIBONUCLEOSIDE-TRIP-REDUCT-RXN-FORMATE/ITP/PROTON//DITP/CARBON-DIOXIDE/WATER.46. | ITP + formate + H+ → dITP + CO2 + H2O | CCO-CYTOSOL | 1.1.98.6 | lp_2932 | -